One subsystem of new_model_v2 (LewisLabUCSD/celegans_reconciliation), a genome-scale metabolic model of an organism or community that the file does not name: 11 reactions and 52 genes.

1. ATP:D-glucosamine 6-phosphotransferase
   ATP + D-Glucosamine → ADP + H+ + D-Glucosamine 6-phosphate  (cytosol)
   Genes: F14B4.2 or H25P06.1 or Y77E11A.1

2. D-glucosamine-6-phosphate aminohydrolase (ketol isomerizing)
   H2O + D-Glucosamine 6-phosphate → D-Fructose 6-phosphate + Ammonium  (cytosol)
   Genes: T03F6.3

3. acetyl-CoA:D-glucosamine-6-phosphate N-acetyltransferase
   Acetyl-CoA + D-Glucosamine 6-phosphate → H+ + Coenzyme A + N-Acetyl-D-glucosamine 6-phosphate  (cytosol)
   Genes: B0024.12 or T23G11.2

4. N-Acetyl-D-glucosamine-6-phosphate amidohydrolase
   H2O + N-Acetyl-D-glucosamine 6-phosphate → Acetate + D-Glucosamine 6-phosphate  (cytosol)
   Genes: F59B2.3

5. N-Acetyl-D-glucosamine 1-phosphate 1,6-phosphomutase
   N-Acetyl-D-glucosamine 6-phosphate ⇌ N-Acetyl-D-glucosamine 1-phosphate  (cytosol)
   Genes: F21D5.1

6. UTP:N-acetyl-alpha-D-glucosamine-1-phosphate uridylyltransferase
   H+ + UTP + N-Acetyl-D-glucosamine 1-phosphate ⇌ Diphosphate + UDP-N-acetyl-D-glucosamine  (cytosol)
   Genes: C36A4.4 or K06B9.2

7. UDP-N-acetyl-D-glucosamine:chitin 4-beta-N-acetylglucosaminyl-transferase
   UDP-N-acetyl-D-glucosamine → H+ + UDP + Chitin (monomer)  (cytosol)
   Genes: T25G3.2 or F48A11.1

8. [1,4-(N-Acetyl-beta-D-glucosaminyl)]n glycanohydrolase
   H2O + Chitin (monomer) → N-Acetyl-D-glucosamine  (cytosol)
   Genes: C08B6.4 or C45E5.3 or R09D1.14 or R10D12.15 or T05H4.7 or T19H5.6 or T26F2.1 or C08H9.4 or C08H9.41 or C08H9.42 or C08H9.43 or C08H9.45 or C08H9.46 or C08H9.47 or C08H9.48 or C08H9.49 or C08H9.6 or C08H9.60 or C08H9.61 or C08H9.62 or C08H9.63 or C08H9.64 or C08H9.65 or C08H9.67 or C08H9.68 or C08H9.7 or C08H9.10 or C08H9.11 or C08H9.12 or C08H9.13 or C08H9.14 or ZK938.6 or C04F6.3 or T13H5.3 or Y22D7AL.14 or F07G11.9 or T01C4.1

9. ATP:N-acetyl-D-glucosamine 6-phosphotransferase
   ATP + N-Acetyl-D-glucosamine → ADP + H+ + N-Acetyl-D-glucosamine 6-phosphate  (cytosol)
   Genes: W06B4.2

10. UDP-glucose 4,6-hydro-lyase (UDP-4-dehydro-6-deoxy-D-glucose-forming)
   UDPglucose → H2O + UDP-4-keto-6-deoxy-D-glucose  (cytosol)
   Genes: C01F1.3

11. UDP-D-xylose demand
   UDP-4-keto-6-deoxy-D-glucose →  (cytosol)
   Genes: NA

Subsystem: Amino sugar and nucleotide sugar metabolism